Fatty Acid Metabolism in Silanimonas lenta DSM 16282
Subsystem of EMBL GEMs Silanimonas lenta DSM 16282, a genome-scale metabolic model of Silanimonas lenta DSM 16282. It holds 3 reactions and 1 gene.
The model file names no subsystems; reactions are grouped by the subsystem or pathway that their identifiers have in BiGG, VMH, KEGG or MetaCyc, so a group may be only a fragment of its pathway.

- H+ + NADPH + O2 + Palmitoyl-CoA (n-C16:0CoA) => 2 H2O + Hexadecenoyl-CoA (n-C16:1CoA) + NADP+ in the cytosol. Palmitoyl CoA desaturase  n C160CoA   n C161CoA (EC 1.14.19.1), encoded by WP_028770815.1.
- H2O + Phosphatidylethanolamine (dihexadecanoyl, n-C16:0) => 2-Acyl-sn-glycero-3-phosphoethanolamine (n-C16:0) + H+ + Hexadecanoate (n-C16:0) in the cytosol. PLIPA1E160 (EC 3.1.1.32), no gene assigned.
- H2O + Phosphatidylethanolamine (dioctadecanoyl, n-C18:0) => 2-Acyl-sn-glycero-3-phosphoethanolamine (n-C18:0) + H+ + Octadecanoate (n-C18:0) in the cytosol. PLIPA1E180 (EC 3.1.1.32), no gene assigned.